# Cardiolipin Biosynthesis CL(18:1(11Z)/16:1(9Z)/18:1(9Z)/18:1(9Z)) (SMP0028470, PW029347)

Organism: Homo sapiens
Category: Metabolic

## Description
Cardiolipin (CL) is an important component of the inner mitochondrial membrane where it constitutes about 20% of the total lipid composition. It is essential for the optimal function of numerous enzymes that are involved in mitochondrial energy metabolism. (Wikipedia) Cardiolipin biosynthesis occurs mainly in the mitochondria, but there also exists an alternative synthesis route for CDP-diacylglycerol that takes place in the endoplasmic reticulum. This second route may supplement this pathway. All membrane-localized enzymes are coloured dark green in the image. First, dihydroxyacetone phosphate (or glycerone phosphate) from glycolysis is used by the cytosolic enzyme glycerol-3-phosphate dehydrogenase [NAD(+)] to synthesize sn-glycerol 3-phosphate. Second, the mitochondrial outer membrane enzyme glycerol-3-phosphate acyltransferase esterifies an acyl-group to the sn-1 position of sn-glycerol 3-phosphate to form 1-acyl-sn-glycerol 3-phosphate (lysophosphatidic acid or LPA). Third, the enzyme 1-acyl-sn-glycerol-3-phosphate acyltransferase converts LPA into phosphatidic acid (PA or 1,2-diacyl-sn-glycerol 3-phosphate) by esterifying an acyl-group to the sn-2 position of the glycerol backbone. PA is then transferred to the inner mitochondrial membrane to continue cardiolipin synthesis. Fourth, magnesium-dependent phosphatidate cytidylyltransferase catalyzes the conversion of PA into CDP-diacylglycerol. Fifth, CDP-diacylglycerol--glycerol-3-phosphate 3-phosphatidyltransferase synthesizes phosphatidylglycerophosphate (PGP). Sixth, phosphatidylglycerophosphatase and protein-tyrosine phosphatase dephosphorylates PGP to form phosphatidylglycerol (PG). Last, cardiolipin synthase catalyzes the synthesis of cardiolipin by transferring a phosphatidyl group from a second CDP-diacylglycerol to PG. It requires a divalent metal cation cofactor.

## Reactions and transport
1. NADH + Dihydroxyacetone phosphate + Hydrogen Ion => NAD + Glycerol 3-phosphate; enzyme: Glycerol-3-phosphate dehydrogenase [NAD(+)], cytoplasmic (GPD1)
2. Glycerol 3-phosphate + cis-Vaccenoyl-CoA => Coenzyme A + LPA(18:1(11Z)/0:0); enzyme: Glycerol-3-phosphate acyltransferase 1, mitochondrial (GPAM)
3. Palmitoleyl-CoA + LPA(18:1(11Z)/0:0) => Coenzyme A + PA(18:1(11Z)/16:1(9Z)); enzyme: 1-acyl-sn-glycerol-3-phosphate acyltransferase epsilon (AGPAT5)
4. Cytidine triphosphate + PA(18:1(11Z)/16:1(9Z)) => CDP-DG(18:1(11Z)/16:1(9Z)) + Pyrophosphate; enzyme: Phosphatidate cytidylyltransferase 2 (CDS2); EC 2.7.7.41
5. CDP-DG(18:1(11Z)/16:1(9Z)) + Glycerol 3-phosphate => Cytidine monophosphate + PGP(18:1(11Z)/16:1(9Z)); enzyme: CDP-diacylglycerol--glycerol-3-phosphate 3-phosphatidyltransferase, mitochondrial (PGS1); EC 2.7.8.5
6. Water + PGP(18:1(11Z)/16:1(9Z)) => PG(18:1(11Z)/16:1(9Z)) + Phosphate; enzyme: Phosphatidylglycerophosphatase and protein-tyrosine phosphatase 1 (PTPMT1)
7. PG(18:1(11Z)/16:1(9Z)) + CDP-DG(18:1(9Z)/18:1(9Z)) => CL(18:1(11Z)/16:1(9Z)/18:1(9Z)/18:1(9Z)) + Cytidine monophosphate; enzyme: Cardiolipin synthase (CRLS1)

## Linked pathways
Glycolysis via Dihydroxyacetone phosphate

## Proteins
Phosphatidate cytidylyltransferase 2 (CDS2, O95674); Cardiolipin synthase (CRLS1, Q9UJA2); CDP-diacylglycerol--glycerol-3-phosphate 3-phosphatidyltransferase, mitochondrial (PGS1, Q32NB8); Glycerol-3-phosphate acyltransferase 1, mitochondrial (GPAM, Q9HCL2); Glycerol-3-phosphate dehydrogenase [NAD(+)], cytoplasmic (GPD1, P21695); Phosphatidylglycerophosphatase and protein-tyrosine phosphatase 1 (PTPMT1, Q8WUK0); 1-acyl-sn-glycerol-3-phosphate acyltransferase epsilon (AGPAT5, Q9NUQ2)

## Metabolites
CDP-DG(18:1(11Z)/16:1(9Z)); CDP-DG(18:1(9Z)/18:1(9Z)); CL(18:1(11Z)/16:1(9Z)/18:1(9Z)/18:1(9Z)); Coenzyme A; Cytidine monophosphate; Cytidine triphosphate; Dihydroxyacetone phosphate; Glycerol 3-phosphate; Hydrogen Ion; LPA(18:1(11Z)/0:0); NAD; NADH; PA(18:1(11Z)/16:1(9Z)); PG(18:1(11Z)/16:1(9Z)); PGP(18:1(11Z)/16:1(9Z)); Palmitoleyl-CoA; Phosphate; Pyrophosphate; Water; cis-Vaccenoyl-CoA

## References
PMID 16678169, PMID 21173190, PMID 22409430, PMID 18238778, PMID 16460752, PMID 24549054, PMID 7772607, PMID 14702039, PMID 17974005